One subsystem of 824.5 (emmamglass/PATHGENN), a genome-scale metabolic model of Campylobacter gracilis: 12 reactions and 14 genes.
The model file names no subsystems; reactions are grouped by the subsystem or pathway that their identifiers have in BiGG, VMH, KEGG or MetaCyc, so a group may be only a fragment of its pathway.
Identifiers like cgra:CGRAC_1895 are KEGG genes, often of other species, which seem to stand in for this genome's matching genes.

- Saccharopine + H2O + NAD <-> L-Lysine + NADH + 2-Oxoglutarate + H+ in the cytosol. N6-(L-1,3-Dicarboxypropyl)-L-Lysine:Nad+ Oxidoreductase (L-Lysine-Forming) (EC 1.5.1.7), encoded by cgra:CGRAC_1895.
- LL-2,6-Diaminopimelate + 2-Oxoglutarate -> H2O + L-Glutamate + H+ + tetrahydrodipicolinate in the cytosol. Ll-Dap Aminotransferase (EC 2.6.1.83), encoded by noe:CLI64_20630.
- 2-Oxoglutarate + N-Succinyl-L-2,6-diaminopimelate <-> N-Succinyl-L-2-amino-6-oxopimelate + L-Glutamate in the cytosol. N-Succinyl-L-2,6-Diaminoheptanedioate:2-Oxoglutarate Amino-Transferase (EC 2.6.1.17), encoded by cgra:CGRAC_0869.
- H2O + Succinyl-CoA + tetrahydrodipicolinate <-> N-Succinyl-L-2-amino-6-oxopimelate + CoA in the cytosol. Succinyl-Coa:2,3,4,5-Tetrahydropyridine-2,6-Dicarboxylate N-Succinyltransferase (EC 2.3.1.117), encoded by cgra:CGRAC_1787.
- tetrahydrodipicolinate + NAD <-> Dihydrodipicolinate + NADH + H+ in the cytosol. (S)-2,3,4,5-tetrahydropyridine-2,6-dicarboxylate:NAD(P)+ oxidoreductase (EC 1.3.1.26), encoded by cgra:CGRAC_0281.
- NADP + tetrahydrodipicolinate <-> NADPH + H+ + Dihydrodipicolinate in the cytosol. (S)-2,3,4,5-tetrahydropyridine-2,6-dicarboxylate:NAD(P)+ oxidoreductase (EC 1.3.1.26), encoded by cgra:CGRAC_0281.
- N-Succinyl-L-2,6-diaminopimelate + H2O <-> Succinate + LL-2,6-Diaminopimelate in the cytosol. N-Succinyl-LL-2,6-diaminoheptanedioate amidohydrolase (EC 3.5.1.18), encoded by ibu:IB211_02155c or cgra:CGRAC_0755.
- LL-2,6-Diaminopimelate <-> meso-2,6-Diaminopimelate in the cytosol. DAPE (EC 5.1.1.7), encoded by cgra:CGRAC_0163.
- meso-2,6-Diaminopimelate + UDP-N-acetylmuramoyl-L-alanyl-D-glutamate + ATP -> UDP-N-acetylmuramoyl-L-alanyl-D-gamma-glutamyl-meso-2-6-diaminopimelate + ADP + Phosphate + H+ in the cytosol. Udp-N-Acetylmuramoyl-L-Alanyl-D-Glutamate:(L)-Meso-2,6-Diaminoheptanedioate Gamma-Ligase (Adp-Forming) (EC 6.3.2.13), encoded by cgra:CGRAC_0260.
- Ala-Ala + ATP + UDP-N-acetylmuramoyl-L-alanyl-D-gamma-glutamyl-meso-2-6-diaminopimelate <-> ADP + Phosphate + H+ + UDP-N-acetylmuramoyl-L-alanyl-D-glutamyl-6-carboxy-L-lysyl-D-alanyl- D-alanine in the cytosol. UDP-N-acetylmuramoyl-L-alanyl-D-glutamyl-meso-2,6-diaminopimeloyl-D-alanyl-D-alanine synthetase (EC 6.3.2.10, 6.3.2.15), encoded by hmo:HM1_1592 or slac:SKTS_14590 or cgra:CGRAC_1187.
- H2O + NADP + meso-2,6-Diaminopimelate <-> L-2-Amino-6-oxopimelate + NADPH + NH3 + H+ in the cytosol. meso-2,6-diaminoheptanedioate:NADP+ oxidoreductase (deaminating) (EC 1.4.1.16), encoded by cgra:CGRAC_1064.
- H+ + meso-2,6-Diaminopimelate -> CO2 + L-Lysine in the cytosol. DAP-decarboxylase (EC 4.1.1.20), encoded by cgra:CGRAC_0430.

Genes: cgra:CGRAC_0260, cgra:CGRAC_1895, cgra:CGRAC_0281, hmo:HM1_1592, slac:SKTS_14590, cgra:CGRAC_1187, cgra:CGRAC_1064, noe:CLI64_20630, cgra:CGRAC_0163, cgra:CGRAC_0430, ibu:IB211_02155c, cgra:CGRAC_0755, cgra:CGRAC_0869, cgra:CGRAC_1787

Subsystem: Lysine biosynthesis